Tricarboxylic acid cycle and glyoxylate/dicarboxylate metabolism in Homo sapiens
Subsystem of blankName (saracardoso/Metabolic_Models), a genome-scale metabolic model of Homo sapiens. It holds 47 reactions and 53 genes.

reaction | equation | compartment | EC | gene rule | PMID
MAR04111 | H+ + oxalosuccinate → AKG + CO2 | cytosol | 1.1.1.42 | IDH1 or IDH2 | 16489927, 9866202
MAR04112 | H+ + oxalosuccinate → AKG + CO2 | mitochondria | 1.1.1.42 | IDH1 or IDH2 | 16489927, 9866202
MAR04209 | AKG + H+ + thiamin-PP → 3-carboxy-1-hydroxypropyl-ThPP + CO2 | mitochondria | 1.2.4.2 | OGDH or DHTKD1 or OGDHL | 10676873, 3207422 Closed in the default model.
MAR06413 | 3-carboxy-1-hydroxypropyl-ThPP + lipoamide → S-succinyldihydrolipoamide + thiamin-PP | mitochondria | 1.2.4.2 | OGDH or DHTKD1 or OGDHL | 10676873 Closed in the default model.
MAR06414 | CoA + S-succinyldihydrolipoamide → dihydrolipoamide + succinyl-CoA | mitochondria | 2.3.1.61 | DLST | 8076640, 9620315 Closed in the default model.
MAR03787 | acetoacetate + succinyl-CoA → acetoacetyl-CoA + succinate | mitochondria | 2.8.3.5 | OXCT1 or OXCT2 | 8751852 Closed in the default model.
MAR04147 | CoA + GTP + succinate ⇌ GDP + Pi + succinyl-CoA | mitochondria | 6.2.1.4 | (SUCLG1 and SUCLG2) or (SUCLA2 and SUCLG1) | 2943604, 3422742, 3956747, 9765291
MAR04152 | ADP + Pi + succinyl-CoA ⇌ ATP + CoA + succinate | mitochondria | 6.2.1.5 | (SUCLG1 and SUCLG2) or (SUCLA2 and SUCLG1) | 2943604, 3956747, 9765291
MAR04652 | fumarate + ubiquinol ⇌ succinate + ubiquinone | mitochondria | 1.3.5.1 | SDHA and SDHB and SDHC and SDHD | 2843227
MAR08743 | FADH2 + fumarate ⇌ FAD + succinate | mitochondria | 1.3.5.1 | SDHA and SDHB and SDHC and SDHD | -
MAR05297 | AKG + CoA + NAD+ → CO2 + NADH + succinyl-CoA | mitochondria | 1.2.4.2 | DLD and OGDH and DLST | 18004749, 18206986, 3207422 Closed in the default model.
MAR06411 | AKG + H+ + lipoamide → CO2 + S-succinyldihydrolipoamide | mitochondria | 1.2.4.2 | OGDH or DHTKD1 or OGDHL | 10676873 Closed in the default model.
MAR04113 | H+ + oxalosuccinate → AKG + CO2 | peroxisome | 1.1.1.42 | IDH1 or IDH2 | 16489927, 9866202
MAR04149 | ATP + citrate + CoA → acetyl-CoA + ADP + OAA + Pi | cytosol | 2.3.3.8 | ACLY | 1371749, 7417478 Closed in the default model.
MAR04139 | H+ + NADH + OAA ⇌ malate + NAD+ | cytosol | 1.1.1.37 | MDH1 or MDH1B | 6625603, 7305925
MAR04408 | fumarate + H2O ⇌ malate | cytosol | 4.2.1.2 | FH | 7287666
MAR04410 | fumarate + H2O ⇌ malate | mitochondria | 4.2.1.2 | FH | 7287666
MAR04141 | H+ + NADH + OAA ⇌ malate + NAD+ | mitochondria | 1.1.1.37 | MDH2 | 6625603, 7305925
MAR04454 | citrate ⇌ isocitrate | cytosol | 4.2.1.3 | ACO1 or IREB2 | 15263083, 16511074
MAR00710 | isocitrate + NADP+ → AKG + CO2 + NADPH | cytosol | 1.1.1.42 | IDH1 or IDH2 | 10521434, 15173171
MAR04585 | H+ + NADPH + oxalosuccinate ⇌ isocitrate + NADP+ | cytosol | 1.1.1.42 | IDH1 or IDH2 | 10521434, 16489927, 9866202
MAR04458 | cis-aconitate + H2O ⇌ citrate | mitochondria | 4.2.1.3 | ACO2 or ACO1 | 15263083, 16511074
MAR04145 | citrate + CoA + H+ ⇌ acetyl-CoA + H2O + OAA | mitochondria | 2.3.3.1, 2.3.3.3 | CS | 12549038
MAR04456 | citrate ⇌ isocitrate | mitochondria | 4.2.1.3 | ACO2 or ACO1 | 15263083, 16511074
MAR03957 | isocitrate + NAD+ → AKG + CO2 + NADH | mitochondria | 1.1.1.41 | IDH3G or IDH3B or IDH3A | -
MAR03958 | isocitrate + NADP+ → AKG + CO2 + NADPH | mitochondria | 1.1.1.42 | IDH1 or IDH2 | -
MAR04586 | H+ + NADPH + oxalosuccinate ⇌ isocitrate + NADP+ | mitochondria | 1.1.1.42 | IDH1 or IDH2 | 10521434, 16489927, 9866202
MAR04588 | H+ + NADH + oxalosuccinate ⇌ isocitrate + NAD+ | mitochondria | 1.1.1.42 | IDH1 or IDH2 | 10521434, 16489927, 18484410, 9866202
MAR04589 | cis-aconitate + H2O ⇌ isocitrate | mitochondria | 4.2.1.3 | ACO2 or ACO1 | 15263083, 16511074
MAR05294 | citrate → acetate + OAA | mitochondria | 4.1.-.- | CLYBL | 11741334
MAR04465 | H+ + hydroxypyruvate + NADPH → glycerate + NADP+ | cytosol | 1.1.1.79, 1.1.1.81 | GRHPR | 2689175, 4835376, 8120891, 9463747
MAR08781 | ATP + glycerate → 2-phospho-D-glycerate + ADP + H+ | cytosol | - | - | - Closed in the default model.
MAR04587 | H+ + NADPH + oxalosuccinate ⇌ isocitrate + NADP+ | peroxisome | 1.1.1.42 | IDH1 or IDH2 | 10521434, 16489927, 9866202
MAR07706 | glycolate + O2 → glyoxalate + H2O2 | peroxisome | 1.1.3.15 | HAO1 or HAO2 | - Closed in the default model.
MAR07704 | glyoxalate + H2O + O2 → H+ + H2O2 + oxalate | peroxisome | 1.1.3.15 | HAO1 or HAO2 | - Closed in the default model.
MAR08772 | ATP + D-xylulose → ADP + D-xylulose-1-phosphate + H+ | cytosol | 2.7.1.3 | KHK | -
MAR08773 | D-xylulose-1-phosphate ⇌ DHAP + glycolaldehyde | cytosol | 4.1.2.13 | ALDOC or ALDOB or ALDOA or LOC112694756 | -
MAR08775 | glycolaldehyde + H2O + NAD+ → glycolate + 2 H+ + NADH | cytosol | 1.2.1.4, 1.2.1.5 | ALDH3B1 or ALDH3A2 or ALDH3A1 or ALDH3B2 or ALDH9A1 or ALDH7A1 or ALDH1A3 | -
MAR08774 | H+ + hydroxypyruvate → CO2 + glycolaldehyde | cytosol | - | - | - Closed in the default model.
MAR08777 | H+ + hydroxypyruvate → CO2 + glycolaldehyde | mitochondria | - | - | - Closed in the default model.
MAR08778 | glycolaldehyde + H2O + NAD+ → glycolate + 2 H+ + NADH | mitochondria | 1.2.1.3 | ALDH3A2 or ALDH2 or ALDH1B1 or ALDH9A1 or ALDH7A1 | - Closed in the default model.
MAR08779 | glyoxalate + H+ + NADPH → glycolate + NADP+ | mitochondria | - | GRHPR | -
MAR08780 | glyoxalate + H2O + NAD+ → 2 H+ + NADH + oxalate | cytosol | 1.1.1.27 | LDHB or UEVLD or LDHC or LDHAL6A or LDHD or LDHAL6B | -
MAR08782 | H+ + hydroxypyruvate + NADH → glycerate + NAD+ | cytosol | 1.1.1.79, 1.1.1.81 | GRHPR | -
MAR01453: Hydroxypyruvate Reductase (NADH) | 3 H+ + 2 hydroxypyruvate + NADH → NAD+ + 2 (S)-Glycerate | cytosol | 1.1.1.27 | (LDHB and LDHA) or LDHB or LDHA or LDHC or LDHAL6A or LDHD or LDHAL6B | 14635115, 5635456
MAR08981: Malate Dehydrogenase, Peroxisomal | NAD+ + malate → H+ + NADH + OAA | peroxisome | - | - | 17173541 Closed in the default model.
MAR11421: Citrate Lyase | citrate → acetate + OAA | cytosol | 4.1.3.6 | CLYBL | 11741334

Genes: IDH1, IDH2, OXCT1, OXCT2, IDH3G, IDH3B, IDH3A, MDH1, MDH1B, MDH2, CS, SUCLG1, SUCLG2, SUCLA2, ACLY, OGDH, DHTKD1, OGDHL, FH, ACO1, IREB2, ACO2, GRHPR, SDHA, SDHB, SDHC, SDHD, CLYBL, DLD, DLST, HAO1, HAO2, KHK, ALDOC, ALDOB, ALDOA, LOC112694756, ALDH3B1, ALDH3A2, ALDH3A1, ALDH3B2, ALDH9A1, ALDH7A1, ALDH1A3, ALDH2, ALDH1B1, LDHB, UEVLD, LDHC, LDHAL6A, LDHD, LDHAL6B, LDHA